A KEGG organism pathway
Organism: Mycoplasma capricolum subsp. capripneumoniae 9231-Abomsa (Prokaryotes > Bacteria > Mycoplasmatota > Mycoplasma)
Genes are placed on KEGG's reference pathway by orthology. The organism may not use every step.

Reaction sequence 1 (genes listed for only part of it)
Step 1: IMP => N6-(1,2-Dicarboxyethyl)-AMP. GTP + IMP + L-Aspartate <=> GDP + Orthophosphate + N6-(1,2-Dicarboxyethyl)-AMP (R01135, EC 6.3.4.4). Catalysed by adenylosuccinate synthase: purA (MCCP01_0867).
Step 2: N6-(1,2-Dicarboxyethyl)-AMP => AMP. N6-(1,2-Dicarboxyethyl)-AMP <=> Fumarate + AMP (R01083, EC 4.3.2.2). Catalysed by adenylosuccinate lyase: purB (MCCP01_0866).
Step 3: AMP <=> ADP. ATP + AMP <=> 2 ADP (R00127, EC 2.7.4.3). Catalysed by adenylate kinase: adk (MCCP01_0772).
Step 4: ADP <=> ATP. Reaction R00331. No gene is listed for this step.

Further reactions
* 1-(5'-Phosphoribosyl)-5-amino-4-(N-succinocarboxamide)-imidazole <=> 1-(5'-Phosphoribosyl)-5-amino-4-imidazolecarboxamide. 1-(5'-Phosphoribosyl)-5-amino-4-(N-succinocarboxamide)-imidazole <=> Fumarate + 1-(5'-Phosphoribosyl)-5-amino-4-imidazolecarboxamide (R04559, EC 4.3.2.2). Catalysed by adenylosuccinate lyase: purB.
* Inosine <=> Hypoxanthine. Inosine + Orthophosphate <=> Hypoxanthine + alpha-D-Ribose 1-phosphate (R01863, EC 2.4.2.1). Catalysed by purine-nucleoside phosphorylase: deoD (MCCP01_0970).
* GMP <=> GDP. ATP + GMP <=> ADP + GDP (R00332, EC 2.7.4.8). Catalysed by guanylate kinase: gmk (MCCP01_0259).
* Guanosine <=> Guanine. Guanosine + Orthophosphate <=> Guanine + alpha-D-Ribose 1-phosphate (R02147, EC 2.4.2.1). Catalysed by purine-nucleoside phosphorylase: deoD.
* D-Ribose 5-phosphate => 5-Phospho-alpha-D-ribose 1-diphosphate. ATP + D-Ribose 5-phosphate <=> AMP + 5-Phospho-alpha-D-ribose 1-diphosphate (R01049, EC 2.7.6.1). Catalysed by ribose-phosphate pyrophosphokinase: prs (MCCP01_0125).
* 1-(5'-Phosphoribosyl)-5-amino-4-imidazolecarboxamide <=> 5-Amino-4-imidazolecarboxyamide. 1-(5'-Phosphoribosyl)-5-amino-4-imidazolecarboxamide + Diphosphate <=> 5-Amino-4-imidazolecarboxyamide + 5-Phospho-alpha-D-ribose 1-diphosphate (R04378, EC 2.4.2.7). Catalysed by adenine phosphoribosyltransferase: apt (MCCP01_0579).
* Hypoxanthine => IMP. IMP + Diphosphate <=> Hypoxanthine + 5-Phospho-alpha-D-ribose 1-diphosphate (R01132, EC 2.4.2.8). Catalysed by hypoxanthine phosphoribosyltransferase: hprT (MCCP01_0271), hpt (MCCP01_0865).
* Adenine <=> Deoxyadenosine. Deoxyadenosine + Orthophosphate <=> Adenine + 2-Deoxy-D-ribose 1-phosphate (R02557, EC 2.4.2.1). Catalysed by purine-nucleoside phosphorylase: deoD.
* Deoxyadenosine => dAMP. ATP + Deoxyadenosine <=> ADP + dAMP (R02089, EC 2.7.1.76). Catalysed by deoxyadenosine/deoxycytidine kinase: MCCP01_0612.
* dAMP <=> dADP. ATP + dAMP <=> ADP + dADP (R01547, EC 2.7.4.3). Catalysed by adenylate kinase: adk.
* Deoxyinosine <=> Hypoxanthine. Deoxyinosine + Orthophosphate <=> Hypoxanthine + 2-Deoxy-D-ribose 1-phosphate (R02748, EC 2.4.2.1). Catalysed by purine-nucleoside phosphorylase: deoD.
* AMP <=> Adenine. AMP + Diphosphate <=> Adenine + 5-Phospho-alpha-D-ribose 1-diphosphate (R00190, EC 2.4.2.7). Catalysed by adenine phosphoribosyltransferase: apt.
* Adenosine <=> Adenine. Adenosine + Orthophosphate <=> Adenine + alpha-D-Ribose 1-phosphate (R01561, EC 2.4.2.1). Catalysed by purine-nucleoside phosphorylase: deoD.
* Xanthine => Xanthosine 5'-phosphate. Xanthosine 5'-phosphate + Diphosphate <=> Xanthine + 5-Phospho-alpha-D-ribose 1-diphosphate (R02142, EC 2.4.2.8). Catalysed by hypoxanthine phosphoribosyltransferase: hprT, hpt.
* Xanthosine <=> Xanthine. Xanthosine + Orthophosphate <=> Xanthine + alpha-D-Ribose 1-phosphate (R02297, EC 2.4.2.1). Catalysed by purine-nucleoside phosphorylase: deoD.
* ADP => dADP. dADP + Thioredoxin disulfide + H2O <=> Thioredoxin + ADP (R02017, EC 1.17.4.1). Catalysed by ribonucleoside-diphosphate reductase alpha chain: nrdE (MCCP01_0124); ribonucleoside-diphosphate reductase beta chain: nrdF (MCCP01_0122).
* Guanine => GMP. GMP + Diphosphate <=> Guanine + 5-Phospho-alpha-D-ribose 1-diphosphate (R01229, EC 2.4.2.8). Catalysed by hypoxanthine phosphoribosyltransferase: hprT, hpt.
* GDP => dGDP. dGDP + Thioredoxin disulfide + H2O <=> GDP + Thioredoxin (R02019, EC 1.17.4.1). Catalysed by ribonucleoside-diphosphate reductase alpha chain: nrdE; ribonucleoside-diphosphate reductase beta chain: nrdF.
* dGTP => dGMP. dGTP + H2O <=> dGMP + Diphosphate (R01855, EC 3.6.1.-). Catalysed by XTP/dITP diphosphohydrolase: rdgB (MCCP01_0447).
* dGMP <=> dGDP. ATP + dGMP <=> ADP + dGDP (R02090, EC 2.7.4.8). Catalysed by guanylate kinase: gmk.
* N6-Succino-2-amino-2'-deoxyadenylate => dZMP. N6-Succino-2-amino-2'-deoxyadenylate <=> dZMP + Fumarate (R12851, EC 4.3.2.2). Catalysed by adenylosuccinate lyase: purB.
* dZMP => dZDP. dZMP + ATP <=> dZDP + ADP (R12852, EC 2.7.4.8). Catalysed by guanylate kinase: gmk.
* Deoxyguanosine <=> Guanine. Deoxyguanosine + Orthophosphate <=> Guanine + 2-Deoxy-D-ribose 1-phosphate (R01969, EC 2.4.2.1). Catalysed by purine-nucleoside phosphorylase: deoD.
* GTP => Guanosine 3'-diphosphate 5'-triphosphate. ATP + GTP <=> AMP + Guanosine 3'-diphosphate 5'-triphosphate (R00429, EC 2.7.6.5). Catalysed by GTP diphosphokinase / guanosine-3',5'-bis(diphosphate) 3'-diphosphatase: spoT (MCCP01_0578).
* Guanosine 3',5'-bis(diphosphate) <=> GDP. Guanosine 3',5'-bis(diphosphate) + H2O <=> GDP + Diphosphate (R00336, EC 3.1.7.2). Catalysed by GTP diphosphokinase / guanosine-3',5'-bis(diphosphate) 3'-diphosphatase: spoT.
* ITP => IMP. ITP + H2O <=> IMP + Diphosphate (R00720, EC 3.6.1.66). Catalysed by XTP/dITP diphosphohydrolase: rdgB.
* alpha-D-Ribose 1-phosphate <=> D-Ribose 5-phosphate (R01057, EC 5.4.2.2). Catalysed by phosphoglucomutase: pgcA (MCCP01_0854).
* XTP => Xanthosine 5'-phosphate. XTP + H2O <=> Xanthosine 5'-phosphate + Diphosphate (R02720, EC 3.6.1.66). Catalysed by XTP/dITP diphosphohydrolase: rdgB.
* dITP => 2'-Deoxyinosine 5'-phosphate. dITP + H2O <=> 2'-Deoxyinosine 5'-phosphate + Diphosphate (R03531, EC 3.6.1.66). Catalysed by XTP/dITP diphosphohydrolase: rdgB.
* 2',3'-Cyclic AMP => 3'-AMP. 2',3'-Cyclic AMP + H2O <=> 3'-AMP (R03537, EC 3.1.4.16). Catalysed by 2',3'-cyclic-nucleotide 2'-phosphodiesterase: pdeB (MCCP01_0563).
* 2',3'-Cyclic GMP => Guanosine 3'-phosphate. 2',3'-Cyclic GMP + H2O <=> Guanosine 3'-phosphate (R05135, EC 3.1.4.16). Catalysed by 2',3'-cyclic-nucleotide 2'-phosphodiesterase: pdeB.

The pathway described above: Purine metabolism - Mycoplasma capricolum subsp. capripneumoniae 9231-Abomsa
KEGG pathway mcac00230
Class: Metabolism > Nucleotide metabolism

Modules complete in this genome
* PRPP biosynthesis, ribose-5P => PRPP (M00005)
